Pathway: Biosynthesis of various plant secondary metabolites - Bacillus velezensis NAU-B3
KEGG pathway bamb00999
Organism: Bacillus velezensis NAU-B3 (Prokaryotes > Bacteria > Bacilli > Bacillus)
The steps and any description are KEGG's general ones. This genome's genes are matched to them by orthology.
Class: Metabolism > Biosynthesis of other secondary metabolites

[Reactions]
- L-Methionine => S-Adenosyl-L-methionine. Orthophosphate + Diphosphate + S-Adenosyl-L-methionine <=> ATP + L-Methionine + H2O (R00177, EC 2.5.1.6). Catalysed by S-adenosylmethionine synthetase: metK (BAPNAU_2920).
- 3-Dehydroshikimate => 3,5-Dehydroshikimate. 3-Dehydroshikimate + NADP+ <=> 3,5-Dehydroshikimate + NADPH + H+ (R12885, EC 1.1.1.25). Catalysed by shikimate dehydrogenase: aroE3 (BAPNAU_1183).
